Cardiolipin Biosynthesis CL(12:0/i-12:0/i-21:0/a-25:0) (SMP0193110)

Organism: Homo sapiens
Category: Metabolite Pathway / Metabolic

Reactions among these elements
1. Dihydroxyacetone phosphate + NADH => Glycerol 3-phosphate + NAD; catalyst: Glycerol-3-phosphate dehydrogenase [NAD(+)], cytoplasmic (GPD1)
2. Lauroyl-CoA + Glycerol 3-phosphate => Coenzyme A + LysoPA(12:0/0:0); catalyst: Glycerol-3-phosphate acyltransferase (GPAM), glycerol-3-phosphate acyltransferase

Proteins
Glycerol-3-phosphate dehydrogenase [NAD(+)], cytoplasmic (GPD1, P21695); 1-Acyl-sn-glycerol-3-phosphate acyltransferase epsilon (AGPAT5, Q9NUQ2); Phosphatidate cytidylyltransferase 2 (CDS2, O95674); CDP-diacylglycerol--glycerol-3-phosphate 3-phosphatidyltransferase, mitochondrial (PGS1, Q32NB8); Phosphatidylglycerophosphatase and protein-tyrosine phosphatase 1 (PTPMT1, Q8WUK0); Cardiolipin synthase (CRLS1, Q9UJA2); Glycerol-3-phosphate acyltransferase

Genes in the diagram
GPAM

Metabolites
CDP-DG(i-21:0/a-25:0); Coenzyme A; Cytidine monophosphate; Cytidine triphosphate; Dihydroxyacetone phosphate; Glycerol 3-phosphate; Hydrogen Ion; Isododecanoyl-CoA; Lauroyl-CoA; LysoPA(12:0/0:0); NAD; NADH; PG(16:0/16:0); Phosphate; Pyrophosphate; Water

Summary
Cardiolipin (CL) is an important component of the inner mitochondrial membrane where it constitutes about 20% of the total lipid composition. It is essential for the optimal function of numerous enzymes that are involved in mitochondrial energy metabolism (Wikipedia). Cardiolipin biosynthesis occurs mainly in the mitochondria, but there also exists an alternative synthesis route for CDP-diacylglycerol that takes place in the endoplasmic reticulum. This second route may supplement this pathway. All membrane-localized enzymes are coloured dark green in the image. First, dihydroxyacetone phosphate (or glycerone phosphate) from glycolysis is used by the cytosolic enzyme glycerol-3-phosphate dehydrogenase [NAD(+)] to synthesize sn-glycerol 3-phosphate. Second, the mitochondrial outer membrane enzyme glycerol-3-phosphate acyltransferase esterifies an acyl-group to the sn-1 position of sn-glycerol 3-phosphate to form 1-acyl-sn-glycerol 3-phosphate (lysophosphatidic acid or LPA). Third, the enzyme 1-acyl-sn-glycerol-3-phosphate acyltransferase converts LPA into phosphatidic acid (PA or 1,2-diacyl-sn-glycerol 3-phosphate) by esterifying an acyl-group to the sn-2 position of the glycerol backbone. PA is then transferred to the inner mitochondrial membrane to continue cardiolipin synthesis. Fourth, magnesium-dependent phosphatidate cytidylyltransferase catalyzes the conversion of PA into CDP-diacylglycerol. Fifth, CDP-diacylglycerol--glycerol-3-phosphate 3-phosphatidyltransferase synthesizes phosphatidylglycerophosphate (PGP). Sixth, phosphatidylglycerophosphatase and protein-tyrosine phosphatase dephosphorylates PGP to form phosphatidylglycerol (PG). Last, cardiolipin synthase catalyzes the synthesis of cardiolipin by transferring a phosphatidyl group from a second CDP-diacylglycerol to PG. It requires a divalent metal cation cofactor.

References
PMID 16678169, PMID 21173190, PMID 22409430, PMID 18238778, PMID 16460752, PMID 24549054, PMID 7772607, PMID 14702039, PMID 17974005